One subsystem of 1950381.0 (lanl/friendlyNets), a genome-scale metabolic model of Bacteroidales bacterium UBA1180: 16 reactions and 7 genes.
The model file names no subsystems; reactions are grouped by the subsystem or pathway that their identifiers have in BiGG, VMH, KEGG or MetaCyc, so a group may be only a fragment of its pathway.

1. (R)-Mevalonate:NADP+ oxidoreductase (CoA acylating), EC 1.1.1.34
   2 NADPH + 2 H+ + HMG-CoA → Mevalonic acid + 2 NADP + CoA  (cytosol)
   Genes: MDA3822114.1

2. ATP:(R)-5-diphosphomevalonate carboxy-lyase (adding ATP; isopentenyl-diphosphate-forming), EC 4.1.1.33
   5-diphosphomevalonate + ATP → ADP + Phosphate + CO2 + Isopentenyldiphosphate  (cytosol)
   Genes: MDA3822112.1

3. trans,trans-Farnesyl-diphosphate:isopentenyl-diphosphate farnesyltranstransferase, EC 2.5.1.29
   Isopentenyldiphosphate + Farnesyldiphosphate → Geranylgeranyl diphosphate + PPi + H+  (cytosol)
   Genes: MDA3824179.1

4. Isopentenyl-diphosphate delta3-delta2-isomerase, EC 5.3.3.2
   Isopentenyldiphosphate → DMAPP  (cytosol)

5. Dimethylallyl-diphosphate:isopentenyl-diphosphate, EC 2.5.1.1
   Isopentenyldiphosphate + DMAPP → Geranyldiphosphate + PPi + H+  (cytosol)

6. Geranyl-diphosphate:isopentenyl-diphosphate geranyltrans-transferase, EC 2.5.1.10
   Isopentenyldiphosphate + Geranyldiphosphate → PPi + H+ + Farnesyldiphosphate  (cytosol)

7. (2E,6E)-farnesyl-diphosphate:isopentenyl-diphosphate farnesyltranstransferase (adding 4 isopentenyl units), EC 2.5.1.30
   4 Isopentenyldiphosphate + Farnesyldiphosphate → 4 PPi + 4 H+ + all-trans-Heptaprenyl diphosphate  (cytosol)

8. (2E,6E)-farnesyl-diphosphate:isopentenyl-diphosphate cistransferase (adding 8 isopentenyl units), EC 2.5.1.31
   7 Isopentenyldiphosphate + trans,trans,cis-Geranylgeranyl diphosphate → 7 PPi + 7 H+ + Bactoprenyl diphosphate  (cytosol)

9. 1-Deoxy-D-xylulose-5-phosphate isomeroreductase, EC 1.1.1.267
   NADPH + H+ + 1-deoxy-D-xylulose5-phosphate → NADP + 2-C-methyl-D-erythritol4-phosphate  (cytosol)

10. CTP: 2-C-Methyl-D-erythritol 4-phosphate cytidylyltransferase, EC 2.7.7.60
   2-C-methyl-D-erythritol4-phosphate + CTP → PPi + 4--cytidine5-diphospho-2-C-methyl-D-erythritol  (cytosol)
   Genes: MDA3821075.1

11. ATP:4-(Cytidine 5'-diphospho)-2-C-methyl-D-erythritol 2-phosphotransferase, EC 2.7.1.148
   4--cytidine5-diphospho-2-C-methyl-D-erythritol + ATP → ADP + H+ + 2-phospho-4--cytidine5-diphospho-2-C-methyl-D-erythritol  (cytosol)
   Genes: MDA3823134.1

12. 2-Phospho-4-(cytidine 5'-diphospho)-2-C-methyl-D-erythritol CMP-lyase (cyclizing), EC 4.6.1.12
   2-phospho-4--cytidine5-diphospho-2-C-methyl-D-erythritol ⇌ 2-C-methyl-D-erythritol2-4-cyclodiphosphate + CMP  (cytosol)
   Genes: MDA3823825.1

13. (E)-4-hydroxy-3-methylbut-2-en-1-yl-diphosphate:oxidized ferredoxinoxidoreductase (hydrating), EC 1.17.7.1
   2 H+ + 2-C-methyl-D-erythritol2-4-cyclodiphosphate + 2 Reducedferredoxin → H2O + 1-Hydroxy-2-methyl-2-butenyl 4-diphosphate + 2 Oxidizedferredoxin  (cytosol)

14. 1-hydroxy-2-methyl-2-(E)-butenyl 4-diphosphate reductase (dmpp), EC 1.17.1.2
   1-Hydroxy-2-methyl-2-butenyl 4-diphosphate + NADH + H+ → DMAPP + H2O + NAD  (cytosol)
   Genes: MDA3823721.1

15. isopentenyl-diphosphate:NAD(P)+ oxidoreductase, EC 1.17.1.2
   NADPH + H+ + 1-Hydroxy-2-methyl-2-butenyl 4-diphosphate → H2O + NADP + Isopentenyldiphosphate  (cytosol)
   Genes: MDA3823721.1

16. isopentenyl phosphate kinase, EC 2.7.4.-, 2.7.4.26
   ATP + H+ + Isopentenyl phosphate → ADP + Isopentenyldiphosphate  (cytosol)

Genes: MDA3824179.1, MDA3822114.1, MDA3823825.1, MDA3823134.1, MDA3823721.1, MDA3822112.1, MDA3821075.1

Subsystem: Terpenoid backbone biosynthesis